Drug metabolism in Homo sapiens (part 2 of 3)
Subsystem of Generic genome-scale metabolic model of Homo sapiens (QuantitativeBiology/ai-hackathon-humangem), a genome-scale metabolic model of Homo sapiens. It holds 572 reactions and 54 genes.

reaction | equation | compartment | EC | gene rule | PMID
oxidation of pravastatin to 3-hydroxy pravastatin in hepatocytes | H+ + NADPH + O2 + pravastatin → H2O + NADP+ + 3'-S-hydroxy-pravastatin | endoplasmic reticulum | 1.14.13.-, 1.14.14.94 | CYP3A4 or CYP4F2 or CYP4F3 | 9929499, 1680649, 9804052, 11192473
3HPVSitr | 3'-S-hydroxy-pravastatin [endoplasmic reticulum] ⇌ 3'-S-hydroxy-pravastatin [cytosol] | several | - | - | -
efflux of 3-S-hydroxy-pravastatin into bile | ATP [cytosol] + H2O [cytosol] + 3'-S-hydroxy-pravastatin [cytosol] → ADP [cytosol] + H+ [cytosol] + Pi [cytosol] + 3'-S-hydroxy-pravastatin [extracellular] | several | - | ABCC2 or ABCB11 or ABCG2 | 16714062, 17177112
3-hydroxy pravastatin exit into portal blood | 3'-S-hydroxy-pravastatin [cytosol] ⇌ 3'-S-hydroxy-pravastatin [extracellular] | several | - | - | 11192473
3HPVSCOAhc | ATP + CoA + 3'-S-hydroxy-pravastatin → AMP + PPi + 3'-S-hydroxy-pravastatin-CoA | cytosol | - | - | -
3HPVSCOAitm | 3'-S-hydroxy-pravastatin-CoA [mitochondria] ⇌ 3'-S-hydroxy-pravastatin-CoA [cytosol] | several | - | - | -
3HPVSCOAitx | 3'-S-hydroxy-pravastatin-CoA [cytosol] ⇌ 3'-S-hydroxy-pravastatin-CoA [peroxisome] | several | - | - | -
acyl-CoA oxidase | 2 CoA + 2 H2O + 2 NAD+ + O2 + 3'-S-hydroxy-pravastatin-CoA → 2 acetyl-CoA + 2 H+ + 2 H2O2 + 2 NADH + 3'-S-hydroxy-pravastatin-tetranor-CoA | peroxisome | 1.3.3.6, 4.2.1.17, 1.1.1.35, 2.3.1.16 | ACAA1 or EHHADH or HSD17B4 or ACOX1 | 1680649
oxidation of pravastatin to desacyl pravastatin in hepatocytes | 6 H+ + NADPH + 5 SAH + pravastatin → 2 H2O + NADP+ + 5 SAM + desacyl dehydro-pravastatin | endoplasmic reticulum | 1.14.13.- | CYP3A4 | 9929499, 1680649, 9804052, 11192474
DSPVSitr | desacyl dehydro-pravastatin [endoplasmic reticulum] ⇌ desacyl dehydro-pravastatin [cytosol] | several | - | - | -
efflux of desacyl dehydro-pravastatin into bile | ATP [cytosol] + H2O [cytosol] + desacyl dehydro-pravastatin [cytosol] → ADP [cytosol] + H+ [cytosol] + Pi [cytosol] + desacyl dehydro-pravastatin [extracellular] | several | - | ABCC2 or ABCB11 or ABCG2 | 16714062, 17177112
exit of desacyl dehydro-pravastatin into hepatic vein | desacyl dehydro-pravastatin [cytosol] ⇌ desacyl dehydro-pravastatin [extracellular] | several | - | - | 1680649, 11192473, 9804052, 16714062, 18563955
glucuronidation of pravastatin in hepatocytes | UDP-glucuronate + pravastatin → H+ + UDP + pravastatin glucuronide | endoplasmic reticulum | - | - | 1680649, 11950779
PVSGLUCitr | pravastatin glucuronide [endoplasmic reticulum] ⇌ pravastatin glucuronide [cytosol] | several | - | - | -
efflux of pravastatin glucuronide into bile | ATP [cytosol] + H2O [cytosol] + pravastatin glucuronide [cytosol] → ADP [cytosol] + H+ [cytosol] + Pi [cytosol] + pravastatin glucuronide [extracellular] | several | - | ABCC2 or ABCB11 or ABCG2 | 16714062, 17177112
exit of pravastatin glucuronide into hepatic vein | pravastatin glucuronide [cytosol] ⇌ pravastatin glucuronide [extracellular] | several | - | - | 1680649, 11192473, 9804052, 16714062, 18563955
formation of triol metabolite of pravastatin in hepatocytes | 2 H+ + 2 NADPH + 2 O2 + pravastatin → H2O2 + 2 NADP+ + triol metabolite of pravastatin | endoplasmic reticulum | 1.14.13.- | CYP3A4 | 9929499, 1680649, 9804052, 11192474
cytochrome P450 | H+ + NADPH + O2 + triol metabolite of pravastatin → 2 H2O + NADP+ + 3-keto-5,6,-dihydroxy-pravastatin | endoplasmic reticulum | 1.14.13.- | CYP3A4 | 9929499, 1680649, 9804052, 11192474
56DHPVSitr | 3-keto-5,6,-dihydroxy-pravastatin [endoplasmic reticulum] ⇌ 3-keto-5,6,-dihydroxy-pravastatin [cytosol] | several | - | - | -
efflux of 3-keto-5,6,-dihydroxy-pravastatin into bile | ATP [cytosol] + H2O [cytosol] + 3-keto-5,6,-dihydroxy-pravastatin [cytosol] → ADP [cytosol] + H+ [cytosol] + Pi [cytosol] + 3-keto-5,6,-dihydroxy-pravastatin [extracellular] | several | - | ABCC2 or ABCB11 or ABCG2 | 16714062, 17177112
exit of 3-keto-5,6,-dihydroxy-pravastatin into hepatic vein | 3-keto-5,6,-dihydroxy-pravastatin [cytosol] ⇌ 3-keto-5,6,-dihydroxy-pravastatin [extracellular] | several | - | - | 1680649, 11192473, 9804052, 16714062, 18563955
TRIPVSitr | triol metabolite of pravastatin [endoplasmic reticulum] ⇌ triol metabolite of pravastatin [cytosol] | several | - | - | -
efflux of triol metabolite of pravastatin into bile | ATP [cytosol] + H2O [cytosol] + triol metabolite of pravastatin [cytosol] → ADP [cytosol] + H+ [cytosol] + Pi [cytosol] + triol metabolite of pravastatin [extracellular] | several | - | ABCC2 or ABCB11 or ABCG2 | 16714062, 17177112
exit of triol metabolite of pravastatin into hepatic vein | triol metabolite of pravastatin [cytosol] ⇌ triol metabolite of pravastatin [extracellular] | several | - | - | 1680649, 11192473, 9804052, 16714062, 18563955
efflux of pitavastatin by BCRP from the enterocytes into lumen | ATP [cytosol] + H2O [cytosol] + pitavastatin [cytosol] → ADP [cytosol] + H+ [cytosol] + Pi [cytosol] + pitavastatin [extracellular] | several | 7.6.2.2 | ABCG2 | -
efflux of pitavastatin from enterocytes into portal blood | pitavastatin [cytosol] ⇌ pitavastatin [extracellular] | several | - | - | 17721009, 17657716, 17086094
PTVSTitr | pitavastatin [cytosol] ⇌ pitavastatin [endoplasmic reticulum] | several | - | - | -
glucuronidation of pitavastatin in hepatocytes | UDP-glucuronate + pitavastatin → UDP + pitavastatin-glucuronide | endoplasmic reticulum | 2.4.1.17 | UGT1A6 or UGT2B7 or UGT1A1 or UGT1A3 or UGT1A4 | 12519692, 15801541, 11950779
pitavastatin acyl glucuronide lactonisation | pitavastatin-glucuronide → glucuronate + pitavastatin-lactone | endoplasmic reticulum | - | - | 12519692, 15801541, 11950779
hydrolysis of latone to free acid form of pitavastatin in hepatocytes | H2O + pitavastatin-lactone → H+ + pitavastatin | endoplasmic reticulum | 3.1.1.2 | PON3 | 12519692, 15801541, 11950779
oxidation of pitavastatin to pitavastatin-M13 in hepatocytes | H+ + NADPH + O2 + pitavastatin → H2O + NADP+ + pitavastatin-M13 | endoplasmic reticulum | 1.14.13.-, 1.14.14.1 | CYP2C9 or CYP2C8 | 12519692, 10077432
PTVSTM13itr | pitavastatin-M13 [endoplasmic reticulum] ⇌ pitavastatin-M13 [cytosol] | several | - | - | -
PTVSTM13te | pitavastatin-M13 [cytosol] ⇌ pitavastatin-M13 [extracellular] | several | - | - | -
oxidation of pitavastatin to pitavastatin-M3 in hepatocytes | H+ + NADPH + O2 + pitavastatin → 2 H2O + NADP+ + pitavastatin-M3 | endoplasmic reticulum | 1.14.13.- | CYP3A4 | 12519692, 10077432
PTVSTM3itr | pitavastatin-M3 [cytosol] ⇌ pitavastatin-M3 [endoplasmic reticulum] | several | - | - | -
PTVSTLACitr | pitavastatin-lactone [endoplasmic reticulum] ⇌ pitavastatin-lactone [cytosol] | several | - | - | -
exit of pravastatin-lactone into hepatic vein | pitavastatin-lactone [cytosol] ⇌ pitavastatin-lactone [extracellular] | several | - | - | 12519692, 22356292
efflux of fluvastatin into bile for excretion into faeces | ATP [cytosol] + H2O [cytosol] + fluvastatin [cytosol] → ADP [cytosol] + H+ [cytosol] + Pi [cytosol] + fluvastatin [extracellular] | several | - | - | 16046661, 16026004, 11368292
efflux of fluvastatin from enterocytes into portal blood | fluvastatin [cytosol] ⇌ fluvastatin [extracellular] | several | - | - | 11368292
threo isomer formation of fluvastatin | fluvastatin → threo-isomer of fluvastain | cytosol | - | - | 8104114
exit of threo-isomer of fluvastain into hepatic vein for excretion in urine | threo-isomer of fluvastain [cytosol] ⇌ threo-isomer of fluvastain [extracellular] | several | - | - | 8104114, 11368292
FVSitx | fluvastatin [cytosol] ⇌ fluvastatin [peroxisome] | several | - | - | -
formation of deoxy-fluvastatin-dinor | CoA + H2O + NAD+ + fluvastatin → acetyl-CoA + H+ + H2O2 + NADH + deoxy-fluvastatin-dinor | peroxisome | 1.3.3.6, 4.2.1.17, 1.1.1.35, 2.3.1.16 | ACAA1 or EHHADH or HSD17B4 or ACOX1 | 9804052, 8104114
DEOXFVSitx | deoxy-fluvastatin-dinor [cytosol] ⇌ deoxy-fluvastatin-dinor [peroxisome] | several | - | - | -
FVSCOAhc | ATP + CoA + fluvastatin → AMP + PPi + fluvastatin-CoA form | cytosol | - | - | -
FVSCOAitx | fluvastatin-CoA form [cytosol] ⇌ fluvastatin-CoA form [peroxisome] | several | - | - | -
acyl-CoA oxidase (fluvastatin-CoA form) | 4 CoA + 2 FAD + 2 H2O + 4 NAD+ + NADPH + fluvastatin-CoA form → 4 acetyl-CoA + 2 FADH2 + 3 H+ + 4 NADH + NADP+ + des-isoproylpropionic-acid-fluvastatin-CoA | peroxisome | 1.3.3.6, 4.2.1.17, 1.1.1.35, 2.3.1.16, 1.14.13.- | ACAA1 or EHHADH or HSD17B4 or CYP2C9 or ACOX1 | 9804052, 8104114
PROFVSCOAitx | des-isoproylpropionic-acid-fluvastatin-CoA [peroxisome] ⇌ des-isoproylpropionic-acid-fluvastatin-CoA [cytosol] | several | - | - | -
SAM to SAH conversion | H2O + 2 SAM + des-isoproylpropionic-acid-fluvastatin-CoA → CoA + 3 H+ + 2 SAH + des-isoproylpropionic-acid-fluvastatin | cytosol | - | - | 9804052, 8104114
exit of des-isoproylpropionic-acid-fluvastatin into hepatic vein | des-isoproylpropionic-acid-fluvastatin [cytosol] ⇌ des-isoproylpropionic-acid-fluvastatin [extracellular] | several | - | - | 8104114, 11368292
FVSitr | fluvastatin [cytosol] ⇌ fluvastatin [endoplasmic reticulum] | several | - | - | -
oxidation of fluvastatin to 5-hydroxy-fluvastatin in hepatocytes | H+ + NADPH + O2 + fluvastatin → H2O + NADP+ + 5-hydroxy-fluvastatin | endoplasmic reticulum | 1.14.13.-, 1.14.14.1 | CYP2D6 or CYP2C9 or CYP2C8 or CYP3A4 | 10064574, 11368292, 8104114, 9804052
glucuronidation of 5-hydroxy-fluvastatin | UDP-glucuronate + 5-hydroxy-fluvastatin → H+ + UDP + 5-hydroxy-fluvastatin-glucuronide | endoplasmic reticulum | - | - | 8104114
5OHFVSGLUitr | 5-hydroxy-fluvastatin-glucuronide [cytosol] ⇌ 5-hydroxy-fluvastatin-glucuronide [endoplasmic reticulum] | several | - | - | -
glucuronidation of 6-hydroxy-fluvastatin | UDP-glucuronate + 5-hydroxy-fluvastatin → H+ + UDP + 6-hydroxy-fluvastatin-glucuronide | endoplasmic reticulum | - | - | 8104114
6OHFVSGLUitr | 6-hydroxy-fluvastatin-glucuronide [cytosol] ⇌ 6-hydroxy-fluvastatin-glucuronide [endoplasmic reticulum] | several | - | - | -
5OHFVSitr | 5-hydroxy-fluvastatin [endoplasmic reticulum] ⇌ 5-hydroxy-fluvastatin [cytosol] | several | - | - | -
efflux of 5-hydroxy-fluvastatin into bile for excretion into faeces | ATP [cytosol] + H2O [cytosol] + 5-hydroxy-fluvastatin [cytosol] → ADP [cytosol] + H+ [cytosol] + Pi [cytosol] + 5-hydroxy-fluvastatin [extracellular] | several | - | - | 16046661, 16026004, 11368292
oxidation of fluvastatin to 6-hydroxy-fluvastatin in hepatocytes | H+ + NADPH + O2 + fluvastatin → H2O + NADP+ + 6-hydroxy-fluvastatin | endoplasmic reticulum | 1.14.13.- | CYP2C9 | 10064574, 11368292, 8104114, 9804052
6OHFVSitr | 6-hydroxy-fluvastatin [cytosol] ⇌ 6-hydroxy-fluvastatin [endoplasmic reticulum] | several | - | - | -
oxidation of fluvastatin to N-desisopropyl-fluvastatin in hepatocytes | 4 H+ + NADPH + O2 + 3 SAH + fluvastatin → H2O2 + NADP+ + 3 SAM + N-desisopropyl-fluvastatin | endoplasmic reticulum | 1.14.13.- | CYP2C9 | 10064574, 11368292, 8104114, 9804052
DESFVSitr | N-desisopropyl-fluvastatin [cytosol] ⇌ N-desisopropyl-fluvastatin [endoplasmic reticulum] | several | - | - | -
glucuronidation of fluvastatin | UDP-glucuronate + fluvastatin → UDP + fluvstatin-glucuronide | endoplasmic reticulum | - | - | 15801541, 11950779, 8104114
fluvastatin acyl glucuronide lactonisation | fluvstatin-glucuronide → glucuronate + trans-lactone-fluvastatin | endoplasmic reticulum | - | - | 15801541, 11950779, 8104114
hydrolysis of lactone to fluvastatin in hepatocytes | H2O + trans-lactone-fluvastatin → H+ + fluvastatin | endoplasmic reticulum | - | - | 15801541, 11950779, 8104114
TLACFVSitr | trans-lactone-fluvastatin [endoplasmic reticulum] ⇌ trans-lactone-fluvastatin [cytosol] | several | - | - | -
exit of trans-lactone-fluvastatin into hepatic vein for excretion in urine | trans-lactone-fluvastatin [cytosol] ⇌ trans-lactone-fluvastatin [extracellular] | several | - | - | 8104114, 11368292
efflux of cerivastatin by P-gp or BCRP from the enterocytes into lumen | ATP [cytosol] + H2O [cytosol] + cerivastatin [cytosol] → ADP [cytosol] + H+ [cytosol] + Pi [cytosol] + cerivastatin [extracellular] | several | 7.6.2.2 | ABCB1 or ABCG2 | 20103563
cerivastatin uptake by hepatocytes by active transport | ATP [cytosol] + H2O [cytosol] + cerivastatin [extracellular] → ADP [cytosol] + H+ [cytosol] + Pi [cytosol] + cerivastatin [cytosol] | several | - | - | 10976657
cerivastatin uptake by enterocytes | cerivastatin [extracellular] ⇌ cerivastatin [cytosol] | several | - | - | 10976657
CRVSitr | cerivastatin [cytosol] ⇌ cerivastatin [endoplasmic reticulum] | several | - | - | -
demethylation of cerivastatin to M1 in hepatocytes | 2 H+ + NADPH + O2 + SAH + cerivastatin → H2O2 + NADP+ + SAM + cerivastatin-M1 | endoplasmic reticulum | 1.14.14.1, 1.14.13.- | CYP2C8 or CYP3A4 | 12433802, 9172950, 10976657, 20739906, 9804052, 11129127
hydroxylation of cerivastatin-M1 to M24 in hepatocytes | H+ + NADPH + O2 + cerivastatin-M1 → H2O + NADP+ + cerivastatin-M24 | endoplasmic reticulum | 1.14.14.1, 1.14.13.- | CYP2C8 or CYP3A4 | 10976657, 12433802, 9172950, 10976657, 20739906, 9804052, 11129127
CRVSM24itr | cerivastatin-M24 [endoplasmic reticulum] ⇌ cerivastatin-M24 [cytosol] | several | - | - | -
efflux of cerivastatin-M24 into bile | ATP [cytosol] + H2O [cytosol] + cerivastatin-M24 [cytosol] → ADP [cytosol] + H+ [cytosol] + Pi [cytosol] + cerivastatin-M24 [extracellular] | several | 7.6.2.2 | ABCG2 | -
exit of cerivastatin-M24 into hepatic vein | cerivastatin-M24 [cytosol] ⇌ cerivastatin-M24 [extracellular] | several | - | - | 10976657
glucuronidation of cerivastatin-M1 | UDP-glucuronate + cerivastatin-M1 → UDP + cerivastatin-M1-glucuronide | endoplasmic reticulum | 2.4.1.17 | UGT1A1 or UGT1A3 | 9172950, 11950779, 15801541
beta-glucuronidase of cerivastatin-M1-glucuronide to M1 form | H2O + cerivastatin-M1-glucuronide → glucuronate + H+ + cerivastatin-M1 | endoplasmic reticulum | 3.2.1.31 | - | 9172950, 11950779, 15801541
spontaneous lactonisation of cerivastatin-M1 acyl glucuronide | cerivastatin-M1-glucuronide → glucuronate + cerivastatin-M22 | endoplasmic reticulum | - | - | 9172950, 11950779, 15801541
CRVSM22itr | cerivastatin-M22 [endoplasmic reticulum] ⇌ cerivastatin-M22 [cytosol] | several | - | - | -
hydrolysis of cerivastatin-M22 (lactone) to M1 | H2O + cerivastatin-M22 → H+ + cerivastatin-M1 | cytosol | - | - | 9172950, 11950779, 15801541
exit of cerivastatin-M1 into hepatic vein | cerivastatin-M1 [cytosol] ⇌ cerivastatin-M1 [extracellular] | several | - | - | 10976657
efflux of cerivastatin-M1 into bile | ATP [cytosol] + H2O [cytosol] + cerivastatin-M1 [cytosol] → ADP [cytosol] + H+ [cytosol] + Pi [cytosol] + cerivastatin-M1 [extracellular] | several | 7.6.2.2 | ABCG2 | -
hydroxylation of cerivastatin to M23 in hepatocytes | H+ + NADPH + O2 + cerivastatin → H2O + NADP+ + cerivastatin-M23 | endoplasmic reticulum | 1.14.14.1 | CYP2C8 | 12433802, 9172950, 10976657, 20739906, 9804052, 11129127
demethylation of cerivastatin-M23 to M24 in hepatocytes | 2 H+ + NADPH + O2 + SAH + cerivastatin-M23 → H2O2 + NADP+ + SAM + cerivastatin-M24 | endoplasmic reticulum | 1.14.14.1, 1.14.13.- | CYP2C8 or CYP3A4 | 10976657, 12433802, 9172950, 10976657, 20739906, 9804052, 11129127
glucuronidation of cerivastatin-M23 | UDP-glucuronate + cerivastatin-M23 → UDP + cerivastatin-M23-glucuronide | endoplasmic reticulum | 2.4.1.17 | UGT1A1 or UGT1A3 | 9172950, 11950779, 15801541
beta-glucuronidase of cerivastatin-M23-glucuronide to M23 form | H2O + cerivastatin-M23-glucuronide → glucuronate + H+ + cerivastatin-M23 | endoplasmic reticulum | 3.2.1.31 | - | 9172950, 11950779, 15801541
spontaneous lactonisation of cerivastatin-M23 acyl glucuronide | cerivastatin-M23-glucuronide → glucuronate + cerivastatin-M31 | endoplasmic reticulum | - | - | 9172950, 11950779, 15801541
CRVSM31itr | cerivastatin-M31 [cytosol] ⇌ cerivastatin-M31 [endoplasmic reticulum] | several | - | - | -
conversion of lactone to acid form of atorvastatin in hepatocytes | H2O + atorvastatin-lactone → H+ + atorvastatin-acid | cytosol | 3.1.1.2 | PON3 | 11038166, 14531725, 11950779
uptake of atorvastatin by enterocytes by MCT1 | H+ [extracellular] + atorvastatin-acid [extracellular] ⇌ H+ [cytosol] + atorvastatin-acid [cytosol] | several | - | SLC16A1 | 10751037, 14695265, 9639576
passive diffusion of atorvastatin into enterocytes | atorvastatin-acid [extracellular] ⇌ atorvastatin-acid [cytosol] | several | - | - | 21710988, 14531725
efflux of atorvastatin acid by P-gp from the enterocytes into lumen | ATP [cytosol] + H2O [cytosol] + atorvastatin-acid [cytosol] → ADP [cytosol] + H+ [cytosol] + Pi [cytosol] + atorvastatin-acid [extracellular] | several | 7.6.2.2 | ABCB1 | 10751037, 15616150
lactonization of atorvastatin in hepatocytes | ATP + atorvastatin-acid → AMP + PPi + atorvastatin-lactone | cytosol | - | - | 11038166, 14531725, 11950779
passive diffusion of atorvastatin lactone into hepatocytes | atorvastatin-lactone [extracellular] ⇌ atorvastatin-lactone [cytosol] | several | - | - | 21710988, 14531725
efflux of atorvastatin lactone by P-gp from the enterocytes into lumen | ATP [cytosol] + H2O [cytosol] + atorvastatin-lactone [cytosol] → ADP [cytosol] + H+ [cytosol] + Pi [cytosol] + atorvastatin-lactone [extracellular] | several | 7.6.2.2 | ABCB1 | 15616150
ATVLACitr | atorvastatin-lactone [cytosol] ⇌ atorvastatin-lactone [endoplasmic reticulum] | several | - | - | -
cytochrome P450 (atorvastatin-lactone) | H+ + NADPH + O2 + atorvastatin-lactone → H2O + NADP+ + 2-hydroxy-atorvastatin-lactone / ortho-hydroxy-atorvastatin lactone | endoplasmic reticulum | 1.14.13.-, 1.14.14.1 | CYP3A5 or CYP3A4 | 14531725, 9804052, 12036392, 15998357, 16388406, 18720283
glucuronidation of 2-hydroxy-atorvastatin-lactone in hepatocytes | UDP-glucuronate + 2-hydroxy-atorvastatin-lactone / ortho-hydroxy-atorvastatin lactone → H+ + UDP + 2-hydroxy-atorvastatin-lactone-glucuronide | endoplasmic reticulum | 2.4.1.17 | UGT1A3 or UGT1A4 | 17470524, 16258024
2HATVLACGLUCitr | 2-hydroxy-atorvastatin-lactone-glucuronide [endoplasmic reticulum] ⇌ 2-hydroxy-atorvastatin-lactone-glucuronide [cytosol] | several | - | - | -
efflux of 2-hydroxy-atorvastatin-lactone-glucuronide into bile | ATP [cytosol] + H2O [cytosol] + 2-hydroxy-atorvastatin-lactone-glucuronide [cytosol] → ADP [cytosol] + H+ [cytosol] + Pi [cytosol] + 2-hydroxy-atorvastatin-lactone-glucuronide [extracellular] | several | - | ABCC2 or ABCB1 | 17470524, 16258024
cytochrome P450 (atorvastatin-lactone) | H+ + NADPH + O2 + atorvastatin-lactone → H2O + NADP+ + 4-hydroxy-atorvastatin-lactone / para-hydroxy-atorvastatin lactone | endoplasmic reticulum | 1.14.13.-, 1.14.14.1 | CYP3A5 or CYP3A4 | 14531725, 9804052, 12036392, 15998357, 16388406, 18720283
4HATVLACitr | 4-hydroxy-atorvastatin-lactone / para-hydroxy-atorvastatin lactone [endoplasmic reticulum] ⇌ 4-hydroxy-atorvastatin-lactone / para-hydroxy-atorvastatin lactone [cytosol] | several | - | - | -
conversion of 4-hydroxy-atorvastatin-lactone to its acid form in hepatocytes | H2O + 4-hydroxy-atorvastatin-lactone / para-hydroxy-atorvastatin lactone → H+ + 4-hydroxy-atorvastatin-acid / para-hydroxy-atorvastatin acid | cytosol | 3.1.1.2 | PON3 | 11038166, 14531725, 11950779
efflux of 4-hydroxy-atorvastatin-acid into bile | ATP [cytosol] + H2O [cytosol] + 4-hydroxy-atorvastatin-acid / para-hydroxy-atorvastatin acid [cytosol] → ADP [cytosol] + H+ [cytosol] + Pi [cytosol] + 4-hydroxy-atorvastatin-acid / para-hydroxy-atorvastatin acid [extracellular] | several | - | ABCC2 or ABCB1 | 17470524, 16258024
efflux of 4-hydroxy-atorvastatin-acid into portal blood | 4-hydroxy-atorvastatin-acid / para-hydroxy-atorvastatin acid [cytosol] ⇌ 4-hydroxy-atorvastatin-acid / para-hydroxy-atorvastatin acid [extracellular] | several | - | - | 14531725, 9804052, 12036392, 18720283
conversion of 4-hydroxy-atorvastatin-lactone to its acid form in hepatocytes | ATP + 4-hydroxy-atorvastatin-acid / para-hydroxy-atorvastatin acid → AMP + PPi + 4-hydroxy-atorvastatin-lactone / para-hydroxy-atorvastatin lactone | cytosol | - | - | 11038166, 14531725, 11950779
efflux of 4-hydroxy-atorvastatin-lactone into bile | ATP [cytosol] + H2O [cytosol] + 4-hydroxy-atorvastatin-lactone / para-hydroxy-atorvastatin lactone [cytosol] → ADP [cytosol] + H+ [cytosol] + Pi [cytosol] + 4-hydroxy-atorvastatin-lactone / para-hydroxy-atorvastatin lactone [extracellular] | several | - | ABCC2 or ABCB1 | 17470524, 16258024
efflux of 4-hydroxy-atorvastatin-lactone into portal blood | 4-hydroxy-atorvastatin-lactone / para-hydroxy-atorvastatin lactone [cytosol] ⇌ 4-hydroxy-atorvastatin-lactone / para-hydroxy-atorvastatin lactone [extracellular] | several | - | - | 14531725, 9804052, 12036392, 18720283
4HATVACIDitr | 4-hydroxy-atorvastatin-acid / para-hydroxy-atorvastatin acid [endoplasmic reticulum] ⇌ 4-hydroxy-atorvastatin-acid / para-hydroxy-atorvastatin acid [cytosol] | several | - | - | -
UDP glucuronosyltransferase (atorvastatin-lactone) | UDP-glucuronate + atorvastatin-lactone → H+ + UDP + atorvastatin-lactone-ether-glucuronide / G3 | endoplasmic reticulum | 2.4.1.17 | UGT2B7 or UGT1A1 or UGT1A8 or UGT1A3 or UGT1A4 | 17470524
atorvastatin-lactone-ether... hydrolysis | H2O + atorvastatin-lactone-ether-glucuronide / G3 → glucuronate + atorvastatin-lactone | endoplasmic reticulum | - | - | 17470524
ATVACIDitr | atorvastatin-acid [cytosol] ⇌ atorvastatin-acid [endoplasmic reticulum] | several | - | - | -
oxidation of atorvastatin acid to 2-hydroxy-atorvastatin-acid in hepatocytes | H+ + NADPH + O2 + atorvastatin-acid → H2O + NADP+ + 2-hydroxy-atorvastatin-acid / ortho-hydroxy-atorvastatin acid | endoplasmic reticulum | 1.14.13.-, 1.14.14.1 | CYP3A5 or CYP2C8 or CYP3A4 | 14531725, 9804052, 12036392, 15998357, 16388406, 18720283
glucuronidation of 2-hydroxy-atorvastatin-acid in hepatocytes | UDP-glucuronate + 2-hydroxy-atorvastatin-acid / ortho-hydroxy-atorvastatin acid → UDP + 2-hydroxy-atorvastatin-acyl-glucuronide | endoplasmic reticulum | 2.4.1.17 | UGT1A3 or UGT1A4 | 17470524, 16258024
2HATVACIDGLUCitr | 2-hydroxy-atorvastatin-acyl-glucuronide [endoplasmic reticulum] ⇌ 2-hydroxy-atorvastatin-acyl-glucuronide [cytosol] | several | - | - | -
efflux of 2-hydroxy-atorvastatin-acyl-glucuronide into bile | ATP [cytosol] + H2O [cytosol] + 2-hydroxy-atorvastatin-acyl-glucuronide [cytosol] → ADP [cytosol] + H+ [cytosol] + Pi [cytosol] + 2-hydroxy-atorvastatin-acyl-glucuronide [extracellular] | several | - | ABCC2 or ABCB1 | 17470524, 16258024
2HATVACIDitr | 2-hydroxy-atorvastatin-acid / ortho-hydroxy-atorvastatin acid [endoplasmic reticulum] ⇌ 2-hydroxy-atorvastatin-acid / ortho-hydroxy-atorvastatin acid [cytosol] | several | - | - | -
conversion of 2-hydroxy-atorvastatin-acid to its lactone form in hepatocytes | ATP + 2-hydroxy-atorvastatin-acid / ortho-hydroxy-atorvastatin acid → AMP + PPi + 2-hydroxy-atorvastatin-lactone / ortho-hydroxy-atorvastatin lactone | cytosol | - | - | 11038166, 14531725, 11950779
conversion of 2-hydroxy-atorvastatin-lactone to its acid form in hepatocytes | H2O + 2-hydroxy-atorvastatin-lactone / ortho-hydroxy-atorvastatin lactone → H+ + 2-hydroxy-atorvastatin-acid / ortho-hydroxy-atorvastatin acid | cytosol | 3.1.1.2 | PON3 | 11038166, 14531725, 11950779
efflux of 2-hydroxy-atorvastatin-acid into bile | ATP [cytosol] + H2O [cytosol] + 2-hydroxy-atorvastatin-acid / ortho-hydroxy-atorvastatin acid [cytosol] → ADP [cytosol] + H+ [cytosol] + Pi [cytosol] + 2-hydroxy-atorvastatin-acid / ortho-hydroxy-atorvastatin acid [extracellular] | several | - | ABCC2 or ABCB1 | 17470524, 16258024
efflux of 2-hydroxy-atorvastatin-acid into portal blood | 2-hydroxy-atorvastatin-acid / ortho-hydroxy-atorvastatin acid [cytosol] ⇌ 2-hydroxy-atorvastatin-acid / ortho-hydroxy-atorvastatin acid [extracellular] | several | - | - | 14531725, 9804052, 12036392, 18720283
efflux of 2-hydroxy-atorvastatin-lactone into bile | ATP [cytosol] + H2O [cytosol] + 2-hydroxy-atorvastatin-lactone / ortho-hydroxy-atorvastatin lactone [cytosol] → ADP [cytosol] + H+ [cytosol] + Pi [cytosol] + 2-hydroxy-atorvastatin-lactone / ortho-hydroxy-atorvastatin lactone [extracellular] | several | - | ABCC2 or ABCB1 | 17470524, 16258024
efflux of 2-hydroxy-atorvastatin-lactone into portal blood | 2-hydroxy-atorvastatin-lactone / ortho-hydroxy-atorvastatin lactone [cytosol] ⇌ 2-hydroxy-atorvastatin-lactone / ortho-hydroxy-atorvastatin lactone [extracellular] | several | - | - | 14531725, 9804052, 12036392, 18720283
oxidation of atorvastatin acid to 4-hydroxy-atorvastatin-acid in hepatocytes | H+ + NADPH + O2 + atorvastatin-acid → H2O + NADP+ + 4-hydroxy-atorvastatin-acid / para-hydroxy-atorvastatin acid | endoplasmic reticulum | 1.14.13.-, 1.14.14.1 | CYP3A5 or CYP2C8 or CYP3A4 | 14531725, 9804052, 12036392, 15998357, 16388406, 18720283
UDP glucuronosyltransferase (atorvastatin-acid) | UDP-glucuronate + atorvastatin-acid → UDP + atorvastatin-acyl-glucuronide / G2 | endoplasmic reticulum | 2.4.1.17 | UGT2B7 or UGT1A1 or UGT1A8 or UGT1A3 or UGT1A4 | 17470524
spontaneous conversion of glucuronide (G2) to lactone form of atorvastatin | atorvastatin-acyl-glucuronide / G2 → glucuronate + atorvastatin-lactone | endoplasmic reticulum | - | - | 17470524
UDP glucuronosyltransferase (atorvastatin-acid) | 2 UDP-glucuronate + atorvastatin-acid → 2 H+ + 2 UDP + atorvastatin-ether-glucuronide -G1 | endoplasmic reticulum | 2.4.1.17 | UGT1A9 or UGT1A3 or UGT1A4 | 17470524
atorvastatin-ether-glucuronide -G1 hydrolysis | 2 H2O + atorvastatin-ether-glucuronide -G1 → 2 glucuronate + atorvastatin-acid | endoplasmic reticulum | - | - | 17470524
uptake of torasemide into hepatocytes via OAT1 | AKG [cytosol] + Na+ [extracellular] + Torasemide [extracellular] ⇌ AKG [extracellular] + Na+ [cytosol] + Torasemide [cytosol] | several | - | SLC22A6 | 15039295, 16934049, 15592327, 10919840
uptake of torasemide into enterocytes via diffusion | Torasemide [extracellular] ⇌ Torasemide [cytosol] | several | - | - | -
TMDitr | Torasemide [cytosol] ⇌ Torasemide [endoplasmic reticulum] | several | - | - | -
tolyl methylhydroxylation of torasemide in hepatocytes | H+ + NADPH + O2 + Torasemide → H2O + NADP+ + Torasemide-M1 | endoplasmic reticulum | 1.14.13.- | CYP2C9 | 7891318, 9474471, 15592327, 16969365, 19442083
oxidation of torasemide-M1 to M5 in hepatocytes | O2 + Torasemide-M1 → H+ + H2O + Torasemide-M5 | endoplasmic reticulum | 1.14.13.- | CYP2C9 | 7891318, 9474471, 15592327, 16969365, 19442083
TMDM5itr | Torasemide-M5 [cytosol] ⇌ Torasemide-M5 [endoplasmic reticulum] | several | - | - | -
TMDM1itr | Torasemide-M1 [endoplasmic reticulum] ⇌ Torasemide-M1 [cytosol] | several | - | - | -
hydroxylation of torasemide to torasemide-M3 in hepatocytes | H+ + NADPH + O2 + Torasemide → H2O + NADP+ + Torasemide-M3 | endoplasmic reticulum | - | - | 7891318, 9474471, 15592327, 16969365, 19442083
TMDM3itr | Torasemide-M3 [cytosol] ⇌ Torasemide-M3 [endoplasmic reticulum] | several | - | - | -
efflux of losartan by P-gp from the enterocytes into lumen | ATP [cytosol] + H2O [cytosol] + Losartan [cytosol] → ADP [cytosol] + H+ [cytosol] + Pi [cytosol] + Losartan [extracellular] | several | 7.6.2.2 | ABCB1 | 20103563
uptake of losartan via diffusion into enterocytes | Losartan [extracellular] ⇌ Losartan [cytosol] | several | - | - | 10725273, 18824524
LSTNitr | Losartan [cytosol] ⇌ Losartan [endoplasmic reticulum] | several | - | - | -
oxidation of losartan to active metabolite EXP3174 (M6) in hepatocytes | O2 + Losartan → H+ + H2O + Losartan-E3174/ losartan-M6 | endoplasmic reticulum | 1.14.13.- | CYP2C9 or CYP3A4 | 16029066, 7736913, 1352222, 8529329, 7736926, 11408373
glucuronidation of losartan-M6 to losartan-M4 in hepatocytes | UDP-glucuronate + Losartan-E3174/ losartan-M6 → UDP + Losartan-M4 (glucuronide derivative) | endoplasmic reticulum | - | - | 16029066, 1352222, 18378273
LSTNM4itr | Losartan-M4 (glucuronide derivative) [cytosol] ⇌ Losartan-M4 (glucuronide derivative) [endoplasmic reticulum] | several | - | - | -
LST4EXPitr | Losartan-E3174/ losartan-M6 [endoplasmic reticulum] ⇌ Losartan-E3174/ losartan-M6 [cytosol] | several | - | - | -
formation of losartan-N1-glucuronide in hepatocytes | UDP-glucuronate + Losartan → UDP + Losartan-N1-glucuronide | endoplasmic reticulum | 2.4.1.17 | UGT1A10 | 18378273
LSTN1GLUCitr | Losartan-N1-glucuronide [cytosol] ⇌ Losartan-N1-glucuronide [endoplasmic reticulum] | several | - | - | -
oxidation of losartan to Losartan-M1 in hepatocytes | H+ + NADPH + O2 + Losartan → H2O + NADP+ + Losartan-M1 | endoplasmic reticulum | 1.14.13.- | CYP2C9 or CYP3A4 | 16029066, 1352222, 18378273
LSTNM1itr | Losartan-M1 [cytosol] ⇌ Losartan-M1 [endoplasmic reticulum] | several | - | - | -
oxidation of losartan to Losartan-M2 in hepatocytes | H+ + NADPH + O2 + Losartan → H2O + NADP+ + Losartan-M2 | endoplasmic reticulum | 1.14.13.- | CYP2C9 or CYP3A4 | 16029066, 1352222, 18378273
LSTNM2itr | Losartan-M2 [cytosol] ⇌ Losartan-M2 [endoplasmic reticulum] | several | - | - | -
oxidation of losartan to Losartan-M5 in hepatocytes | H+ + NADPH + O2 + Losartan → H2O + NADP+ + Losartan-M5 | endoplasmic reticulum | 1.14.13.- | CYP2C9 or CYP3A4 | 16029066, 1352222, 18378273
LSTNM5itr | Losartan-M5 [cytosol] ⇌ Losartan-M5 [endoplasmic reticulum] | several | - | - | -
UDP glucuronosyltransferase (Losartan) | UDP-glucuronate + Losartan → UDP + Losartan-N2-glucuronide / Losartan-M7 | endoplasmic reticulum | 2.4.1.17 | UGT2B7 or UGT2B17 or UGT1A9 or UGT1A1 or UGT1A8 or UGT1A10 or UGT1A3 or UGT1A7 or UGT1A4 | 16029066, 1352222, 18378273
LSTNM7itr | Losartan-N2-glucuronide / Losartan-M7 [endoplasmic reticulum] ⇌ Losartan-N2-glucuronide / Losartan-M7 [cytosol] | several | - | - | -
uptake of Losartan-N2-glucuronide / Losartan-M7 into hepatocytes via diffusion | Losartan-N2-glucuronide / Losartan-M7 [extracellular] ⇌ Losartan-N2-glucuronide / Losartan-M7 [cytosol] | several | - | - | 16029066
efflux of Losartan-N1-glucuronide into hepatic vein | Losartan-N1-glucuronide [cytosol] ⇌ Losartan-N1-glucuronide [extracellular] | several | - | - | 9918907, 16029066, 9518174, 1352222
efflux of Losartan-M1 into hepatic vein | Losartan-M1 [cytosol] ⇌ Losartan-M1 [extracellular] | several | - | - | 9918907, 16029066, 9518174, 1352222
efflux of Losartan-M2 into hepatic vein | Losartan-M2 [cytosol] ⇌ Losartan-M2 [extracellular] | several | - | - | 9918907, 16029066, 9518174, 1352222
efflux of Losartan-M4 (glucuronide derivative) into hepatic vein | Losartan-M4 (glucuronide derivative) [cytosol] ⇌ Losartan-M4 (glucuronide derivative) [extracellular] | several | - | - | 9918907, 16029066, 9518174, 1352222
efflux of Losartan-M5 into hepatic vein | Losartan-M5 [cytosol] ⇌ Losartan-M5 [extracellular] | several | - | - | 9918907, 16029066, 9518174, 1352222
efflux of N-desmethyl-rosuvastatin into bile | ATP [cytosol] + H2O [cytosol] + N-desmethyl-rosuvastatin [cytosol] → ADP [cytosol] + H+ [cytosol] + Pi [cytosol] + N-desmethyl-rosuvastatin [extracellular] | several | 7.6.2.2 | ABCG2 | -
oxidation of nifepine to nitropyridine metabolite in hepatocytes | NADP+ + nifedipine → H+ + NADPH + Nitropyridine metabolite of nifedipine | cytosol | - | - | 3203042, 12814972, 3609112
exit of nitropyridine metabolite of nifedipine into portal vein | Nitropyridine metabolite of nifedipine [cytosol] ⇌ Nitropyridine metabolite of nifedipine [extracellular] | several | - | - | 3203042
NFDNPYitr | Nitropyridine metabolite of nifedipine [cytosol] ⇌ Nitropyridine metabolite of nifedipine [endoplasmic reticulum] | several | - | - | -
demethylation of nitropyridine metabolite of nifedipine in hepatocytes | SAH + Nitropyridine metabolite of nifedipine → SAM + acid metabolite of nifedipine | endoplasmic reticulum | - | - | 3203042, 12814972, 3609112
oxidation of acid metabolite of nifedipine in hepatocytes | H+ + NADPH + O2 + acid metabolite of nifedipine → H2O + NADP+ + hydroxy metabolite of nifedipine | endoplasmic reticulum | 1.14.13.-, 1.14.14.1 | CYP3A5 or CYP3A4 | 3203042, 12814972, 3609112
NFDOHitr | hydroxy metabolite of nifedipine [endoplasmic reticulum] ⇌ hydroxy metabolite of nifedipine [cytosol] | several | - | - | -
lactonization of hydroxy metabolite of nifedipine in hepatocytes | H+ + hydroxy metabolite of nifedipine ⇌ H2O + lactone form of nifedipine | cytosol | - | - | 3203042, 12814972, 3609112
exit of lactone form of nifedipine into portal vein | lactone form of nifedipine [cytosol] ⇌ lactone form of nifedipine [extracellular] | several | - | - | 3203042
exit of hydroxy metabolite of nifedipine into portal vein | hydroxy metabolite of nifedipine [cytosol] ⇌ hydroxy metabolite of nifedipine [extracellular] | several | - | - | 3203042
NFDACitr | acid metabolite of nifedipine [endoplasmic reticulum] ⇌ acid metabolite of nifedipine [cytosol] | several | - | - | -
exit of acid metabolite of nifedipine into portal vein | acid metabolite of nifedipine [cytosol] ⇌ acid metabolite of nifedipine [extracellular] | several | - | - | 3203042
efflux of pitavastatin-M3 into bile | ATP [cytosol] + H2O [cytosol] + pitavastatin-M3 [cytosol] → ADP [cytosol] + H+ [cytosol] + Pi [cytosol] + pitavastatin-M3 [extracellular] | several | 7.6.2.2 | ABCG2 | -
efflux of rosuvastatin-5S-lactone into bile | ATP [cytosol] + H2O [cytosol] + rosuvastatin-5S-lactone [cytosol] → ADP [cytosol] + H+ [cytosol] + Pi [cytosol] + rosuvastatin-5S-lactone [extracellular] | several | 7.6.2.2 | ABCG2 | -
conversion of lactone to open acid form of rosuvastatin | H2O + rosuvastatin-5S-lactone → H+ + rosuvastatin | cytosol | 3.1.1.81 | PON3 | 14693307, 11256847, 22108655, 11950779, 15801541
efflux of thiomethyl-sulphoxide-acetaminophen-glucuronide into hepatic vein | ATP [cytosol] + H2O [cytosol] + thiomethyl-sulphoxide-acetaminophen-glucuronide [cytosol] → ADP [cytosol] + H+ [cytosol] + Pi [cytosol] + thiomethyl-sulphoxide-acetaminophen-glucuronide [extracellular] | several | - | - | 1026559, 11215692
3OHACMPitr | 3-hydroxy-acetaminophen [cytosol] ⇌ 3-hydroxy-acetaminophen [endoplasmic reticulum] | several | - | - | -
AM1ACCSitr | AM1Ac (cyclosporine) [cytosol] ⇌ AM1Ac (cyclosporine) [endoplasmic reticulum] | several | - | - | -
AM1CGLCitr | AM1c-glucuronide (cyclosporine) [cytosol] ⇌ AM1c-glucuronide (cyclosporine) [endoplasmic reticulum] | several | - | - | -
EPOXTACitr | 31-O-Desmethyl,19-Hydroxy,37, 39-Epoxy-tacrolimus [cytosol] ⇌ 31-O-Desmethyl,19-Hydroxy,37, 39-Epoxy-tacrolimus [endoplasmic reticulum] | several | - | - | -
FVSTETitr | des-isopropyl-dihydro-fluvastatin-tetranor [cytosol] ⇌ des-isopropyl-dihydro-fluvastatin-tetranor [endoplasmic reticulum] | several | - | - | -
glucuronidation of des-isopropyl-dihydro-fluvastatin-tetranor | UDP-glucuronate + des-isopropyl-dihydro-fluvastatin-tetranor → H+ + UDP + des-isopropyl-dihydro-fluvastatin-tetranor-glucuronide | endoplasmic reticulum | - | - | 8104114
FVSTETGLUitr | des-isopropyl-dihydro-fluvastatin-tetranor-glucuronide [cytosol] ⇌ des-isopropyl-dihydro-fluvastatin-tetranor-glucuronide [endoplasmic reticulum] | several | - | - | -
GTACMPitr | glucuronide-thiomethyl-acetaminophen conjugate [cytosol] ⇌ glucuronide-thiomethyl-acetaminophen conjugate [endoplasmic reticulum] | several | - | - | -
TSACMGLUCitr | thiomethyl-sulphoxide-acetaminophen-glucuronide [cytosol] ⇌ thiomethyl-sulphoxide-acetaminophen-glucuronide [endoplasmic reticulum] | several | - | - | -
H2O2itr | H2O2 [endoplasmic reticulum] ⇌ H2O2 [cytosol] | several | - | AQP11 or AQP8 | 31546170
UDPRIBc | H2O + NAD+ + UDP-glucuronate → CO2 + NADH + udp-ribose | cytosol | - | - | -
PAPSitr | PAPS [endoplasmic reticulum] ⇌ PAPS [cytosol] | several | - | - | -
sulphation of acetaminophen in hepatocytes | PAPS + acetaminophen/paracetamol → H+ + PAP + sulphate-conjugate-acetaminophen | cytosol | 2.8.2.1 | SULT1A1 | 2088871, 11535246, 9194521, 11215692
efflux of acetaminophen-sulphate into hepatic vein | ATP [cytosol] + H2O [cytosol] + sulphate-conjugate-acetaminophen [cytosol] → ADP [cytosol] + H+ [cytosol] + Pi [cytosol] + sulphate-conjugate-acetaminophen [extracellular] | several | - | ABCC3 or ABCC4 | 17640958
conjugation of cyclosporine with sulphate for excretion in hepatocytes | PAPS + cyclosporine → H+ + PAP + cyclosporine-sulphate | cytosol | - | - | 8361996
efflux of cyclosporine-sulphate into bile | ATP [cytosol] + H2O [cytosol] + cyclosporine-sulphate [cytosol] → ADP [cytosol] + H+ [cytosol] + Pi [cytosol] + cyclosporine-sulphate [extracellular] | several | - | - | 8361996, 8595701, 3276417, 1788988